Glyoxylate and dicarboxylate metabolism in Escherichia coli O26 H11 str CVM10026
Subsystem of AGORA2 Escherichia coli O26 H11 str CVM10026, a genome-scale metabolic model of Escherichia coli O26 H11 str CVM10026, version 2.01. It holds 17 reactions and 24 genes.

1. Formate Dehydrogenase (FDH), EC 1.2.1.2
   Formate + NAD+ → CO2 + NADH  (cytosol)
   Genes: (BC59_RS23475 or BC59_RS23470) or BC59_RS12465 or (BC59_RS17055 or BC59_RS17050) or BC59_RS17065 or BC59_RS17060 or BC59_RS17045
   Rhea 15988; KEGG R00519; MetaNetX MNXR99475

2. Glycolaldehyde dehydrogenase (GCALDDr), EC 1.2.1.21
   glycolaldehyde + H2O + NAD+ ⇌ glycolate + 2 H+ + NADH  (cytosol)
   Genes: BC59_RS23055
   MetaNetX MNXR2565

3. Glycolate oxidase (GLYCTO1), EC 1.1.3.15
   glycolate + O2 → glyoxylate + Hydrogen peroxide  (cytosol)
   Genes: BC59_RS25450 and unknown gene
   Rhea 25314; KEGG R00475; MetaNetX MNXR100338

4. glyoxalate carboligase (GLXCL), EC 4.1.1.47
   2 glyoxylate + H+ → 2-Hydroxy-3-oxopropanoate + CO2  (cytosol)
   Genes: BC59_RS17720
   MetaNetX MNXR2736

5. hydroxypyruvate isomerase (HPYRI), EC 5.3.1.22
   3-hydroxypyruvate ⇌ 2-Hydroxy-3-oxopropanoate  (cytosol)
   Genes: BC59_RS17725 or BC59_RS11120
   MetaNetX MNXR3014

6. tartronate semialdehyde reductase irreversible (TRSAR)
   2-Hydroxy-3-oxopropanoate + H+ + NADH → D-glycerate + NAD+  (cytosol)
   Genes: BC59_RS20225 or BC59_RS17730

7. tartronate semialdehyde reductase, NADP (TRSARry), EC 1.1.1.60
   2-Hydroxy-3-oxopropanoate + H+ + NADPH ⇌ D-glycerate + NADP+  (cytosol)
   Genes: BC59_RS17730 or BC59_RS20225
   MetaNetX MNXR6034

8. Glyoxylate synthase, reversible (GLXS), EC 2.3.3.9
   CoA + H+ + L-malate ⇌ Acetyl-CoA + glyoxylate + H2O  (cytosol)
   Genes: 1165951.3.1819_44.peg or 1165951.3.4754_45.peg
   MetaNetX MNXR3388

9. Glycolate oxidase (GLYCTO2), EC 1.1.3.15
   glycolate + Ubiquinone-8 → glyoxylate + Ubiquinol-8  (cytosol)
   Genes: BC59_RS25445 and BC59_RS25450 and BC59_RS25440
   MetaNetX MNXR55600

10. Glycolate oxidase (GLYCTO3), EC 1.1.3.15
   glycolate + Menaquinone 8 → glyoxylate + Menaquinol 8  (cytosol)
   Genes: BC59_RS25450 and BC59_RS25440 and BC59_RS25445
   MetaNetX MNXR69173

11. Glycolate oxidase (GLYCTO4), EC 1.1.3.15
   2-Demethylmenaquinone 8 + glycolate → 2-Demethylmenaquinol 8 + glyoxylate  (cytosol)
   Genes: BC59_RS25440 and BC59_RS25450 and BC59_RS25445
   MetaNetX MNXR69174

12. lacaldehyde reductase (S-propane-1,2-diol forming) (LCARS), EC 1.1.1.77
   H+ + (S)-lactaldehyde + NADH ⇌ (S)-propane-1,2-diol + NAD+  (cytosol)
   Genes: BC59_RS25870
   Rhea 15936; KEGG R02258; MetaNetX MNXR95714

13. Phosphoglycolate Phosphatase (PGLYCP), EC 3.1.3.18
   2-phosphonatoglycolate(3-) + H2O → glycolate + phosphate  (cytosol)
   Genes: BC59_RS09085
   MetaNetX MNXR4193

14. (R,R)-tartrate carboxy-lyase (D-glycerate-forming), irreversible (TARCGLYLi)
   H+ + L-tartrate → CO2 + D-glycerate  (cytosol)
   Genes: BC59_RS19210 and BC59_RS19210

15. L(+)-tartrate dehydratase (TARTD), EC 4.2.1.32
   L-tartrate → H2O + Oxaloacetate  (cytosol)
   Genes: BC59_RS27230 or BC59_RS27235
   MetaNetX MNXR8544

16. tartrate dehydrogenase (TARTRDH), EC 1.1.1.93
   NAD+ + L-tartrate ⇌ H+ + NADH + Oxaloglycolate  (cytosol)
   Genes: BC59_RS19210 and BC59_RS19210
   MetaNetX MNXR93883

17. meso-Tartaric acid:NAD+ oxidoreductase (TARTRDH2), EC 1.1.1.93
   NAD+ + meso-Tartrate ⇌ H+ + NADH + Oxaloglycolate  (cytosol)
   Genes: BC59_RS19210 and BC59_RS19210
   MetaNetX MNXR7120